Lactobacillus plantarum strain NI326 (Tjmoutinho/Lactobacillus): Fructose and mannose metabolism
Organism: Lactiplantibacillus plantarum
9 reactions and 11 genes.
The model file names no subsystems; reactions are grouped by the subsystem or pathway that their identifiers have in BiGG, VMH, KEGG or MetaCyc, so a group may be only a fragment of its pathway.

1. D-sorbitol-6-phosphate:NAD 2-oxidoreductase, EC 1.1.1.140
   NAD + Sorbitol 6-phosphate <-> NADH + H+ + D-fructose-6-phosphate  (cytosol)
   Genes: 1590_._593_._peg_._2985 or 1590_._593_._peg_._2985

2. ATP:6-deoxy-L-galactose 1-phosphotransferase, EC 2.7.1.52
   ATP + L-Fucose <-> ADP + H+ + L-Fucose 1-phosphate  (cytosol)
   Genes: 1590_._593_._peg_._1809

3. ATP:D-fructose 1-phosphotransferase, EC 2.7.1.3
   ATP + D-Fructose <-> ADP + H+ + D-fructose-1-phosphate  (cytosol)
   Genes: 1590_._593_._peg_._747

4. ATP:D-fructose-1-phosphate 6-phosphotransferase, EC 2.7.1.56
   ATP + D-fructose-1-phosphate <-> ADP + H+ + D-fructose-1,6-bisphosphate  (cytosol)
   Genes: 1590_._593_._peg_._1809 or 1590_._593_._peg_._2854

5. D-Fructose 1-phosphate D-glyceraldehyde-3-phosphate-lyase, EC 4.1.2.13
   D-fructose-1-phosphate <-> Glycerone-phosphate + D-Glyceraldehyde  (cytosol)
   Genes: 1590_._593_._peg_._257

6. L-Rhamnulose-1-phosphate lactaldehyde-lyase, EC 4.1.2.19
   L-Rhamnulose 1-phosphate <-> Glycerone-phosphate + L-Lactaldehyde  (cytosol)
   Genes: 1590_._593_._peg_._2956 or (1590_._593_._peg_._2304 or 1590_._593_._peg_._2925)

7. ATP:D-glyceraldehyde 3-phosphotransferase, EC 2.7.1.28
   ATP + D-Glyceraldehyde <-> ADP + H+ + Glyceraldehyde3-phosphate  (cytosol)
   Genes: 1590_._593_._peg_._2885

8. L-Rhamnose ketol-isomerase, EC 5.3.1.14
   L-Rhamnose <-> L-Rhamnulose  (cytosol)
   Genes: 1590_._593_._peg_._2957 or 1590_._593_._peg_._2957

9. ATP:L-rhamnulose 1-phosphotransferase, EC 2.7.1.5
   ATP + L-Rhamnulose <-> ADP + H+ + L-Rhamnulose 1-phosphate  (cytosol)
   Genes: 1590_._593_._peg_._2959